One subsystem of Path2Models BMID000000142818, a genome-scale metabolic model of Chlamydia trachomatis serovar G (strain G/9768): 12 reactions and 16 genes.
The model assigns no subsystems; reactions are grouped by the KEGG pathway of their KEGG reaction, so a group may be only a fragment of its pathway. Arrows are two-way because the pipeline did not curate directions.

reaction | equation | compartment | EC | gene rule | PMID
R05146 | (KDO)2-(lauroyl)-lipid IVA + holo-[acyl-carrier protein] <-> a dodecanoyl-[acp] + (KDO)2-lipid IVA | intracellular | 2.3.1.- | G9768_00055 or MetaCyc_GJU4_11_MONOMER | -
CMP-3-deoxy-D-manno-oct-2-ulosonate:(KDO)-lipid IVA 3-deoxy-D-manno-oct-2-ulosonate transferase | H(+) + CMP + (KDO)2-lipid IVA <-> (KDO)-lipid IVA + CMP-3-deoxy-D-manno-octulosonate | intracellular | 2.4.99.13 | G9768_01070 or MetaCyc_GJU4_219_MONOMER | -
CTP:3-deoxy-D-manno-octulosonate cytidylyltransferase | H(+) + diphosphate(3-) + CMP-3-deoxy-D-manno-octulosonate <-> CTP(3-) + 3-deoxy-D-manno-octulosonate | intracellular | 2.7.7.38 | G9768_00940 or MetaCyc_GJU4_191_MONOMER | -
3-Deoxy-D-manno-octulosonate-8-phosphate 8-phosphohydrolase | phosphate + 3-deoxy-D-manno-octulosonate <-> 8-phosphonato-3-deoxy-D-manno-oct-2-ulosonate(3-) + H2O | intracellular | 3.1.3.45 | - | -
phosphoenolpyruvate:D-arabinose-5-phosphate C-(1-carboxyvinyl)transferase (phosphate-hydrolysing, 2-carboxy-2-oxoethyl-forming) | D-arabinose 5-phosphate + H2O + phosphoenolpyruvate <-> 8-phosphonato-3-deoxy-D-manno-oct-2-ulosonate(3-) + phosphate | intracellular | 2.5.1.55, 4.1.2.16 | G9768_03450 or MetaCyc_GJU4_691_MONOMER | -
CMP-3-deoxy-D-manno-oct-2-ulosonate:lipid IVA 3-deoxy-D-manno-oct-2-ulosonate transferase | H(+) + (KDO)-lipid IVA + CMP <-> lipid IVA(4-) + CMP-3-deoxy-D-manno-octulosonate | intracellular | 2.4.99.12 | G9768_01070 or MetaCyc_GJU4_219_MONOMER | -
ATP:2,3,2',3'-tetrakis(3-hydroxytetradecanoyl)-D-glucosaminyl-beta-D-1,6-glucosaminyl-alpha-phosphate 4-O'-phosphotransferase | H(+) + lipid IVA(4-) + ADP <-> lipid A disaccharide + ATP | intracellular | 2.7.1.130 | G9768_02075 or MetaCyc_GJU4_424_MONOMER | -
UDP-2,3-bis(3-hydroxytetradecanoyl)glucosamine:2,3-bis-(3-hydroxytetradecanoyl)-alpha-D-glucosaminyl-1-phosphate 2,3-bis(3-hydroxytetradecanoyl)-glucosaminyltransferase | H(+) + lipid A disaccharide + UDP <-> UDP-2,3-bis(3-hydroxytetradecanoyl)-D-glucosamine(2-) + lipid X(2-) | intracellular | 2.4.1.182 | G9768_02120 or MetaCyc_GJU4_433_MONOMER | -
UDP-2,3-bis[(3R)-3-hydroxymyristoyl]-alpha-D-glucosamine 2,3-bis[(3R)-3-hydroxymyristoyl]-beta-D-glucosaminyl 1-phosphate phosphohydrolase | 2 H(+) + lipid X(2-) + UMP(2-) <-> UDP-2,3-bis(3-hydroxytetradecanoyl)-D-glucosamine(2-) + H2O | intracellular | 3.6.1.54 | - | -
(3R)-3-hydroxymyristoyl-[acyl-carrier protein]:UDP-3-O-[(3R)-3-hydroxymyristoyl]-alpha-D-glucosamine N-acetyltransferase | UDP-2,3-bis(3-hydroxytetradecanoyl)-D-glucosamine(2-) + holo-[acyl-carrier protein] <-> (3R)-3-Hydroxytetradecanoyl-[acyl-carrier protein] + UDP-3-O-[(3R)-3-hydroxytetradecanoyl]-D-glucosamine(1-) | intracellular | 2.3.1.191 | G9768_01250 | -
(R)-3-Hydroxytetradecanoly-[acyl-carrier-protein]:UDP-N-acetyl-glucosamine 3-O-(3-hydroxytetradecanoyl)transferase | UDP-3-O-[(3R)-3-hydroxytetradecanoyl]-N-acetyl-alpha-D-glucosamine + holo-[acyl-carrier protein] <-> (3R)-3-Hydroxytetradecanoyl-[acyl-carrier protein] + UDP-N-acetyl-alpha-D-glucosamine(2-) | intracellular | 2.3.1.129 | G9768_02785 | -
UDP-3-O-[(3R)-3-hydroxymyristoyl]-N-acetylglucosamine amidohydrolase | H2O + UDP-3-O-[(3R)-3-hydroxytetradecanoyl]-N-acetyl-alpha-D-glucosamine <-> UDP-3-O-[(3R)-3-hydroxytetradecanoyl]-D-glucosamine(1-) + acetate | intracellular | 3.5.1.108 | G9768_02795 or MetaCyc_GJU4_564_MONOMER | -

Genes: G9768_00940, MetaCyc_GJU4_191_MONOMER, G9768_02075, MetaCyc_GJU4_424_MONOMER, G9768_02120, MetaCyc_GJU4_433_MONOMER, G9768_00055, MetaCyc_GJU4_11_MONOMER, G9768_01070, MetaCyc_GJU4_219_MONOMER, G9768_03450, MetaCyc_GJU4_691_MONOMER, G9768_01250, G9768_02795, MetaCyc_GJU4_564_MONOMER, G9768_02785

Subsystem: Lipopolysaccharide biosynthesis